tRNA Charging in an organism or community that the file does not name
Subsystem of 149 (SBRG/bigg_models), a genome-scale metabolic model of an organism or community that the file does not name. It holds 22 reactions and 23 genes.

1. Alanyl-tRNA synthetase, EC 6.1.1.7
   tRNA(Ala) + ATP + L-Alanine => L-Alanyl-tRNA(Ala) + AMP + Diphosphate  (cytosol)
   Genes: ECSP_3644

2. Arginyl-tRNA synthetase, EC 6.1.1.19
   tRNA(Arg) + ATP + L-Arginine => Diphosphate + AMP + L-Arginyl-tRNA(Arg)  (cytosol)
   Genes: ECSP_2450

3. Asparaginyl-tRNA synthetase, EC 6.1.1.22
   tRNA(Asn) + L-Asparagine + ATP => Diphosphate + L-Asparaginyl-tRNA(Asn) + AMP  (cytosol)
   Genes: ECSP_1035

4. Aspartyl-tRNA synthetase, EC 6.1.1.12, 6.1.1.23
   L-Aspartate + tRNA(Asp) + ATP => AMP + L-Aspartyl-tRNA(Asp) + Diphosphate  (cytosol)
   Genes: ECSP_2440

5. Cysteinyl-tRNA synthetase, EC 6.1.1.15, 6.1.1.16
   ATP + tRNA(Cys) + L-Cysteine => Diphosphate + L-Cysteinyl-tRNA(Cys) + AMP  (cytosol)
   Genes: ECSP_0600

6. Glutaminyl-tRNA synthetase, EC 6.1.1.18
   tRNA(Gln) + L-Glutamine + ATP => L-Glutaminyl-tRNA(Gln) + Diphosphate + AMP  (cytosol)
   Genes: ECSP_0727

7. Glycyl-tRNA synthetase, EC 6.1.1.14
   ATP + Glycine + tRNA(Gly) => Diphosphate + Glycyl-tRNA(Gly) + AMP  (cytosol)
   Genes: ECSP_4554 and ECSP_4555

8. Histidyl-tRNA synthetase, EC 6.1.1.21
   L-Histidine + ATP + tRNA(His) => Diphosphate + AMP + L-Histidyl-tRNA(His)  (cytosol)
   Genes: ECSP_3454

9. Isoleucyl-tRNA synthetase, EC 6.1.1.5
   tRNA(Ile) + ATP + L-Isoleucine => Diphosphate + AMP + L-Isoleucyl-tRNA(Ile)  (cytosol)
   Genes: ECSP_0027

10. Leucyl-tRNA synthetase, EC 6.1.1.4
   ATP + L-Leucine + tRNA(Leu) => Diphosphate + AMP + L-Leucyl-tRNA(Leu)  (cytosol)
   Genes: ECSP_0695

11. Lysyl-tRNA synthetase, EC 6.1.1.6
   L-Lysine + tRNA(Lys) + ATP => Diphosphate + AMP + L-Lysine-tRNA (Lys)  (cytosol)
   Genes: ECSP_3859 or ECSP_3859

12. Methionyl-tRNA synthetase, EC 6.1.1.10
   tRNA(Met) + L-Methionine + ATP => Diphosphate + L-Methionyl-tRNA (Met) + AMP  (cytosol)
   Genes: ECSP_2913

13. Methionyl-tRNA formyltransferase, EC 2.1.2.9
   L-Methionyl-tRNA (Met) + 10-Formyltetrahydrofolate => H+ + N-Formylmethionyl-tRNA + 5,6,7,8-Tetrahydrofolate  (cytosol)
   Genes: ECSP_4258

14. Phenylalanyl-tRNA synthetase, EC 6.1.1.20
   tRNA(Phe) + L-Phenylalanine + ATP => L-Phenylalanyl-tRNA(Phe) + AMP + Diphosphate  (cytosol)
   Genes: ECSP_2280 and ECSP_2281

15. Prolyl-tRNA synthetase, EC 6.1.1.15
   tRNA(Pro) + L-Proline + ATP => Diphosphate + AMP + L-Prolyl-tRNA(Pro)  (cytosol)
   Genes: ECSP_0193

16. Seryl-tRNA synthetase, EC 6.1.1.11
   tRNA(Ser) + L-Serine + ATP => L-Seryl-tRNA(Ser) + Diphosphate + AMP  (cytosol)
   Genes: ECSP_0998

17. Seryl-tRNA synthetase (selenocystein), EC 6.1.1.11
   tRNA(SeCys) + L-Serine + ATP => Diphosphate + AMP + L-Seryl-tRNA(Sec)  (cytosol)
   Genes: ECSP_0998

18. Selenocysteine synthase, EC 2.9.1.1
   L-Seryl-tRNA(Sec) + Selenophosphate => L-Selenocysteinyl-tRNA(Sec) + Phosphate + H+  (cytosol)
   Genes: ECSP_4584

19. Threonyl-tRNA synthetase, EC 6.1.1.3
   L-Threonine + tRNA(Thr) + ATP => Diphosphate + AMP + L-Threonyl-tRNA(Thr)  (cytosol)
   Genes: ECSP_2286

20. Tryptophanyl-tRNA synthetase, EC 6.1.1.2
   ATP + L-Tryptophan + tRNA(Trp) => Diphosphate + AMP + L-Tryptophanyl-tRNA(Trp)  (cytosol)
   Genes: ECSP_4333

21. Tyrosyl-tRNA synthetase, EC 6.1.1.1
   tRNA(Tyr) + L-Tyrosine + ATP => Diphosphate + L-Tyrosyl-tRNA(Tyr) + AMP  (cytosol)
   Genes: ECSP_2202

22. Valyl-tRNA synthetase, EC 6.1.1.9
   tRNA(Val) + ATP + L-Valine => L-Valyl-tRNA(Val) + AMP + Diphosphate  (cytosol)
   Genes: ECSP_5359

Genes: ECSP_3644, ECSP_2450, ECSP_1035, ECSP_2440, ECSP_0600, ECSP_4258, ECSP_0727, ECSP_4554, ECSP_4555, ECSP_3454, ECSP_0027, ECSP_0695, ECSP_3859, ECSP_2913, ECSP_2280, ECSP_2281, ECSP_0193, ECSP_4584, ECSP_0998, ECSP_2286, ECSP_4333, ECSP_2202, ECSP_5359